nicotine biosynthesis in an organism or community that the file does not name
Subsystem of output_orthofinder_from_ec042 (PaulineGHG/aucomana), a genome-scale metabolic model of an organism or community that the file does not name. It holds 3 reactions and 3 genes.

1. L-aspartate oxidase (quinolinate synthetase B).
   L-aspartate + dioxygen => H+ + 2-iminosuccinate + hydrogen peroxide  (cytosol)
   Genes: ECIAI1_2688

2. quinolinate synthetase A
   2-iminosuccinate + glycerone phosphate => quinolinate + 2 H2O + phosphate  (cytosol)
   Genes: ECIAI1_0718

3. nicotinate-nucleotide pyrophosphorylase [carboxylating]
   5-phospho-α-D-ribose 1-diphosphate + quinolinate + 2 H+ => CO2 + β-nicotinate D-ribonucleotide + diphosphate  (cytosol)
   Genes: ECIAI1_0106

Genes: ECIAI1_2688, ECIAI1_0718, ECIAI1_0106